A KEGG organism pathway
Organism: Virgibacillus sp. MSP4-1 (Prokaryotes > Bacteria > Bacilli > Virgibacillus) (part 2 of 7)
Derived from the reference map by orthology, which does not show that the pathway is active here.

Reaction sequence 7:
1) alpha-D-Glucose <=> alpha-D-Glucose 6-phosphate. ATP + alpha-D-Glucose <=> ADP + alpha-D-Glucose 6-phosphate (R01786, EC 2.7.1.2). Catalysed by glucokinase: GWK91_07250.
2) alpha-D-Glucose 6-phosphate <=> D-Fructose 6-phosphate. Reaction R13199 (GWK91_09180), as in step 9 of reaction sequence 5.
3) D-Fructose 6-phosphate <=> D-Fructose 1,6-bisphosphate. ATP + D-Fructose 6-phosphate <=> ADP + D-Fructose 1,6-bisphosphate (R00756, EC 2.7.1.11). Catalysed by 6-phosphofructokinase 1: pfkA (GWK91_08565).
4) D-Fructose 1,6-bisphosphate <=> Glycerone phosphate + D-Glyceraldehyde 3-phosphate (R01068, EC 4.1.2.13). Catalysed by fructose-bisphosphate aldolase, class I: GWK91_16450; fructose-bisphosphate aldolase, class II: fba (GWK91_10905).
5) Glycerone phosphate <=> D-Glyceraldehyde 3-phosphate. D-Glyceraldehyde 3-phosphate <=> Glycerone phosphate (R01015, EC 5.3.1.1). Catalysed by triosephosphate isomerase (TIM): GWK91_09830.
6) D-Glyceraldehyde 3-phosphate <=> 3-Phospho-D-glyceroyl phosphate. D-Glyceraldehyde 3-phosphate + Orthophosphate + NAD+ <=> 3-Phospho-D-glyceroyl phosphate + NADH + H+ (R01061, EC 1.2.1.12, 1.2.1.59). Catalysed by glyceraldehyde 3-phosphate dehydrogenase (phosphorylating): gap (GWK91_09840); glyceraldehyde-3-phosphate dehydrogenase (NAD(P)+) (phosphorylating): GWK91_08480. Alternatively: D-Glyceraldehyde 3-phosphate + Orthophosphate + NADP+ <=> 3-Phospho-D-glyceroyl phosphate + NADPH + H+ (R01063, EC 1.2.1.59). Catalysed by glyceraldehyde-3-phosphate dehydrogenase (NAD(P)+) (phosphorylating): GWK91_08480.
7) 3-Phospho-D-glyceroyl phosphate <=> 3-Phospho-D-glycerate. ATP + 3-Phospho-D-glycerate <=> ADP + 3-Phospho-D-glyceroyl phosphate (R01512, EC 2.7.2.3). Catalysed by phosphoglycerate kinase: GWK91_09835.
8) 3-Phospho-D-glycerate <=> 2-Phospho-D-glycerate. 2-Phospho-D-glycerate <=> 3-Phospho-D-glycerate (R01518, EC 5.4.2.11, 5.4.2.12). Catalysed by 2,3-bisphosphoglycerate-independent phosphoglycerate mutase: GWK91_09825; 2,3-bisphosphoglycerate-dependent phosphoglycerate mutase: GWK91_02315, GWK91_02850.
9) 2-Phospho-D-glycerate <=> Phosphoenolpyruvate. 2-Phospho-D-glycerate <=> Phosphoenolpyruvate + H2O (R00658, EC 4.2.1.11). Catalysed by enolase 1/2/3: GWK91_09820.
10) Phosphoenolpyruvate <=> Pyruvate. ATP + Pyruvate <=> ADP + Phosphoenolpyruvate (R00200, EC 2.7.1.40). Catalysed by pyruvate kinase: pyk (GWK91_08560).

Reaction sequence 8:
1) 5-Phospho-alpha-D-ribose 1-diphosphate <=> 1-(5-Phospho-D-ribosyl)-ATP. 1-(5-Phospho-D-ribosyl)-ATP + Diphosphate <=> ATP + 5-Phospho-alpha-D-ribose 1-diphosphate (R01071, EC 2.4.2.17). Catalysed by ATP phosphoribosyltransferase: GWK91_14685; ATP phosphoribosyltransferase regulatory subunit: hisZ (GWK91_14680).
2) 1-(5-Phospho-D-ribosyl)-ATP <=> Phosphoribosyl-AMP. 1-(5-Phospho-D-ribosyl)-ATP + H2O <=> Phosphoribosyl-AMP + Diphosphate (R04035, EC 3.6.1.31). Catalysed by phosphoribosyl-AMP cyclohydrolase / phosphoribosyl-ATP pyrophosphohydrolase: GWK91_14710.
3) Phosphoribosyl-AMP <=> 5-(5-Phospho-D-ribosylaminoformimino)-1-(5-phosphoribosyl)-imidazole-4-carboxamide. Phosphoribosyl-AMP + H2O <=> 5-(5-Phospho-D-ribosylaminoformimino)-1-(5-phosphoribosyl)-imidazole-4-carboxamide (R04037, EC 3.5.4.19). Catalysed by phosphoribosyl-AMP cyclohydrolase / phosphoribosyl-ATP pyrophosphohydrolase: GWK91_14710.
4) 5-(5-Phospho-D-ribosylaminoformimino)-1-(5-phosphoribosyl)-imidazole-4-carboxamide <=> N-(5'-Phospho-D-1'-ribulosylformimino)-5-amino-1-(5''-phospho-D-ribosyl)-4-imidazolecarboxamide (R04640, EC 5.3.1.16). Catalysed by phosphoribosylformimino-5-aminoimidazole carboxamide ribotide isomerase: hisA (GWK91_14700).
5) N-(5'-Phospho-D-1'-ribulosylformimino)-5-amino-1-(5''-phospho-D-ribosyl)-4-imidazolecarboxamide <=> D-erythro-1-(Imidazol-4-yl)glycerol 3-phosphate. N-(5'-Phospho-D-1'-ribulosylformimino)-5-amino-1-(5''-phospho-D-ribosyl)-4-imidazolecarboxamide + L-Glutamine <=> D-erythro-1-(Imidazol-4-yl)glycerol 3-phosphate + 1-(5'-Phosphoribosyl)-5-amino-4-imidazolecarboxamide + L-Glutamate (R04558, EC 4.3.2.10). Catalysed by imidazole glycerol-phosphate synthase subunit HisF: hisF (GWK91_14705); imidazole glycerol-phosphate synthase subunit HisH: hisH (GWK91_14695).
6) D-erythro-1-(Imidazol-4-yl)glycerol 3-phosphate <=> 3-(Imidazol-4-yl)-2-oxopropyl phosphate. D-erythro-1-(Imidazol-4-yl)glycerol 3-phosphate <=> 3-(Imidazol-4-yl)-2-oxopropyl phosphate + H2O (R03457, EC 4.2.1.19). Catalysed by imidazoleglycerol-phosphate dehydratase: hisB (GWK91_14690).
7) 3-(Imidazol-4-yl)-2-oxopropyl phosphate <=> L-Histidinol phosphate. L-Histidinol phosphate + 2-Oxoglutarate <=> 3-(Imidazol-4-yl)-2-oxopropyl phosphate + L-Glutamate (R03243, EC 2.6.1.9). Catalysed by histidinol-phosphate aminotransferase: GWK91_06300, GWK91_14715.
8) L-Histidinol phosphate <=> L-Histidinol. L-Histidinol phosphate + H2O <=> L-Histidinol + Orthophosphate (R03013, EC 3.1.3.15). Catalysed by histidinol-phosphatase (PHP family): GWK91_00460, GWK91_14675.
9) L-Histidinol <=> L-Histidinal. L-Histidinol + NAD+ <=> L-Histidinal + NADH + H+ (R03012, EC 1.1.1.23). Catalysed by histidinol dehydrogenase: hisD (GWK91_15660).
10) L-Histidinal <=> L-Histidine. L-Histidinal + H2O + NAD+ <=> L-Histidine + NADH + H+ (R01163, EC 1.1.1.23). Catalysed by histidinol dehydrogenase: hisD.

Reaction sequence 9:
1) GTP <=> 2,5-Diamino-6-(5-phospho-D-ribosylamino)pyrimidin-4(3H)-one. GTP + 4 H2O <=> Formate + 2,5-Diamino-6-(5-phospho-D-ribosylamino)pyrimidin-4(3H)-one + 2 Orthophosphate (R00425, EC 3.5.4.25). Catalysed by 3,4-dihydroxy 2-butanone 4-phosphate synthase / GTP cyclohydrolase II: GWK91_14495.
2) 2,5-Diamino-6-(5-phospho-D-ribosylamino)pyrimidin-4(3H)-one <=> 5-Amino-6-(5'-phosphoribosylamino)uracil. 2,5-Diamino-6-(5-phospho-D-ribosylamino)pyrimidin-4(3H)-one + H2O <=> 5-Amino-6-(5'-phosphoribosylamino)uracil + Ammonia (R03459, EC 3.5.4.26). Catalysed by diaminohydroxyphosphoribosylaminopyrimidine deaminase / 5-amino-6-(5-phosphoribosylamino)uracil reductase: ribD (GWK91_14485).
3) 5-Amino-6-(5'-phosphoribosylamino)uracil <=> 5-Amino-6-(5'-phospho-D-ribitylamino)uracil. 5-Amino-6-(5'-phospho-D-ribitylamino)uracil + NADP+ <=> 5-Amino-6-(5'-phosphoribosylamino)uracil + NADPH + H+ (R03458, EC 1.1.1.193). Catalysed by diaminohydroxyphosphoribosylaminopyrimidine deaminase / 5-amino-6-(5-phosphoribosylamino)uracil reductase: ribD.
4) 5-Amino-6-(5'-phospho-D-ribitylamino)uracil <=> 5-Amino-6-(1-D-ribitylamino)uracil. 5-Amino-6-(5'-phospho-D-ribitylamino)uracil + H2O <=> 5-Amino-6-(1-D-ribitylamino)uracil + Orthophosphate (R07280, EC 3.1.3.104). Catalysed by 5-amino-6-(5-phospho-D-ribitylamino)uracil phosphatase: GWK91_01270.
5) New starting compound: D-Ribulose 5-phosphate <=> L-3,4-Dihydroxybutan-2-one 4-phosphate. D-Ribulose 5-phosphate <=> L-3,4-Dihydroxybutan-2-one 4-phosphate + Formate (R07281, EC 4.1.99.12). Catalysed by 3,4-dihydroxy 2-butanone 4-phosphate synthase / GTP cyclohydrolase II: GWK91_14495.
6) 5-Amino-6-(1-D-ribitylamino)uracil + L-3,4-Dihydroxybutan-2-one 4-phosphate <=> 6,7-Dimethyl-8-(D-ribityl)lumazine. 5-Amino-6-(1-D-ribitylamino)uracil + L-3,4-Dihydroxybutan-2-one 4-phosphate <=> 6,7-Dimethyl-8-(D-ribityl)lumazine + 2 H2O + Orthophosphate (R04457, EC 2.5.1.78). Catalysed by 6,7-dimethyl-8-ribityllumazine synthase: GWK91_14500.
7) 6,7-Dimethyl-8-(D-ribityl)lumazine <=> Riboflavin. 2 6,7-Dimethyl-8-(D-ribityl)lumazine <=> Riboflavin + 5-Amino-6-(1-D-ribitylamino)uracil (R00066, EC 2.5.1.9). Catalysed by riboflavin synthase: ribE (GWK91_14490).
8) Riboflavin <=> FMN. ATP + Riboflavin <=> ADP + FMN (R00549, EC 2.7.1.26). Catalysed by riboflavin kinase / FMN adenylyltransferase: ribF (GWK91_00305), ribF (GWK91_04720).
9) FMN <=> FAD. ATP + FMN <=> Diphosphate + FAD (R00161, EC 2.7.7.2). Catalysed by riboflavin kinase / FMN adenylyltransferase: ribF.

Reaction sequence 10:
1) Oxaloacetate <=> Phosphoenolpyruvate. ATP + Oxaloacetate <=> ADP + Phosphoenolpyruvate + CO2 (R00341, EC 4.1.1.49). Catalysed by phosphoenolpyruvate carboxykinase (ATP): pckA (GWK91_09080).
2) Phosphoenolpyruvate <=> 2-Phospho-D-glycerate. Reaction R00658 (GWK91_09820), as in step 9 of reaction sequence 7.
3) 2-Phospho-D-glycerate <=> 3-Phospho-D-glycerate. Reaction R01518 (GWK91_09825, GWK91_02315, GWK91_02850), as in step 8 of reaction sequence 7.
4) 3-Phospho-D-glycerate <=> 3-Phospho-D-glyceroyl phosphate. Reaction R01512 (GWK91_09835), as in step 7 of reaction sequence 7.
5) 3-Phospho-D-glyceroyl phosphate <=> D-Glyceraldehyde 3-phosphate. Reaction R01061 (gap, GWK91_08480), as in step 6 of reaction sequence 7. Alternatively: Reaction R01063 (GWK91_08480), as in step 6 of reaction sequence 7.
6) D-Glyceraldehyde 3-phosphate <=> Glycerone phosphate. Reaction R01015 (GWK91_09830), as in step 5 of reaction sequence 7.
7) Glycerone phosphate + D-Glyceraldehyde 3-phosphate <=> D-Fructose 1,6-bisphosphate. Reaction R01068 (GWK91_16450, fba), as in step 4 of reaction sequence 7.
8) D-Fructose 1,6-bisphosphate <=> D-Fructose 6-phosphate. D-Fructose 1,6-bisphosphate + H2O <=> D-Fructose 6-phosphate + Orthophosphate (R00762, EC 3.1.3.11). Catalysed by fructose-1,6-bisphosphatase II: glpX (GWK91_11715).

Reaction sequence 11:
1) Chorismate <=> Isochorismate (R01717, EC 5.4.4.2). Catalysed by menaquinone-specific isochorismate synthase: GWK91_09150.
2) Isochorismate <=> 2-Succinyl-5-enolpyruvyl-6-hydroxy-3-cyclohexene-1-carboxylate. Isochorismate + 2-Oxoglutarate <=> 2-Succinyl-5-enolpyruvyl-6-hydroxy-3-cyclohexene-1-carboxylate + CO2 (R08165, EC 2.2.1.9). Catalysed by 2-succinyl-5-enolpyruvyl-6-hydroxy-3-cyclohexene-1-carboxylate synthase: menD (GWK91_09145).
3) 2-Succinyl-5-enolpyruvyl-6-hydroxy-3-cyclohexene-1-carboxylate <=> (1R,6R)-6-Hydroxy-2-succinylcyclohexa-2,4-diene-1-carboxylate. 2-Succinyl-5-enolpyruvyl-6-hydroxy-3-cyclohexene-1-carboxylate <=> (1R,6R)-6-Hydroxy-2-succinylcyclohexa-2,4-diene-1-carboxylate + Pyruvate (R08166, EC 4.2.99.20). Catalysed by 2-succinyl-6-hydroxy-2,4-cyclohexadiene-1-carboxylate synthase: menH (GWK91_09140).
4) (1R,6R)-6-Hydroxy-2-succinylcyclohexa-2,4-diene-1-carboxylate <=> 2-Succinylbenzoate. 2-Succinylbenzoate + H2O <=> (1R,6R)-6-Hydroxy-2-succinylcyclohexa-2,4-diene-1-carboxylate (R04031, EC 4.2.1.113). Catalysed by o-succinylbenzoate synthase: menC (GWK91_09125).
5) 2-Succinylbenzoate <=> 2-Succinylbenzoyl-CoA. ATP + 2-Succinylbenzoate + CoA <=> AMP + Diphosphate + 2-Succinylbenzoyl-CoA (R04030, EC 6.2.1.26). Catalysed by o-succinylbenzoate---CoA ligase: menE (GWK91_09130).
6) 2-Succinylbenzoyl-CoA <=> 1,4-Dihydroxy-2-naphthoyl-CoA. 2-Succinylbenzoyl-CoA <=> 1,4-Dihydroxy-2-naphthoyl-CoA + H2O (R07263, EC 4.1.3.36). Catalysed by naphthoate synthase: menB (GWK91_09135).
7) 1,4-Dihydroxy-2-naphthoyl-CoA <=> 1,4-Dihydroxy-2-naphthoate. 1,4-Dihydroxy-2-naphthoyl-CoA + H2O <=> 1,4-Dihydroxy-2-naphthoate + CoA (R07262, EC 3.1.2.28). Catalysed by 1,4-dihydroxy-2-naphthoyl-CoA hydrolase: GWK91_09155.
8) 1,4-Dihydroxy-2-naphthoate + all-trans-Polyprenyl diphosphate <=> Demethylmenaquinol. all-trans-Polyprenyl diphosphate + 1,4-Dihydroxy-2-naphthoate <=> Demethylmenaquinol + Diphosphate + CO2 (R10757, EC 2.5.1.74). Catalysed by 1,4-dihydroxy-2-naphthoate polyprenyltransferase: menA (GWK91_00425), GWK91_12225.
9) Demethylmenaquinol <=> Menaquinol. Demethylmenaquinol + S-Adenosyl-L-methionine <=> Menaquinol + S-Adenosyl-L-homocysteine (R09736, EC 2.1.1.163). Catalysed by demethylmenaquinone methyltransferase / 2-methoxy-6-polyprenyl-1,4-benzoquinol methylase: GWK91_06335.

Reaction sequence 12 (genes listed for only part of it):
1) L-Aspartate <=> 4-Phospho-L-aspartate. ATP + L-Aspartate <=> ADP + 4-Phospho-L-aspartate (R00480, EC 2.7.2.4). Catalysed by aspartate kinase: dapG (GWK91_04770), GWK91_06905.
2) 4-Phospho-L-aspartate <=> L-Aspartate 4-semialdehyde. L-Aspartate 4-semialdehyde + Orthophosphate + NADP+ <=> 4-Phospho-L-aspartate + NADPH + H+ (R02291, EC 1.2.1.11). Catalysed by aspartate-semialdehyde dehydrogenase: asd (GWK91_04765).
3) L-Aspartate 4-semialdehyde <=> (2S,4S)-4-Hydroxy-2,3,4,5-tetrahydrodipicolinate. L-Aspartate 4-semialdehyde + Pyruvate <=> (2S,4S)-4-Hydroxy-2,3,4,5-tetrahydrodipicolinate + H2O (R10147, EC 4.3.3.7). Catalysed by 4-hydroxy-tetrahydrodipicolinate synthase: dapA (GWK91_03085), dapA (GWK91_04775).
4) (2S,4S)-4-Hydroxy-2,3,4,5-tetrahydrodipicolinate <=> 2,3,4,5-Tetrahydrodipicolinate. 2,3,4,5-Tetrahydrodipicolinate + NAD+ + H2O <=> (2S,4S)-4-Hydroxy-2,3,4,5-tetrahydrodipicolinate + NADH + H+ (R04198, EC 1.17.1.8). Catalysed by 4-hydroxy-tetrahydrodipicolinate reductase: GWK91_06225. Alternatively: 2,3,4,5-Tetrahydrodipicolinate + NADP+ + H2O <=> (2S,4S)-4-Hydroxy-2,3,4,5-tetrahydrodipicolinate + NADPH + H+ (R04199, EC 1.17.1.8). Catalysed by 4-hydroxy-tetrahydrodipicolinate reductase: GWK91_06225.
5) 2,3,4,5-Tetrahydrodipicolinate <=> N-Acetyl-L-2-amino-6-oxopimelate. 2,3,4,5-Tetrahydrodipicolinate + Acetyl-CoA + H2O <=> N-Acetyl-L-2-amino-6-oxopimelate + CoA (R04364, EC 2.3.1.89). Catalysed by tetrahydrodipicolinate N-acetyltransferase: dapD (GWK91_03655).
6) N-Acetyl-L-2-amino-6-oxopimelate <=> N6-Acetyl-LL-2,6-diaminoheptanedioate. Reaction R04467. No gene is listed for this step.
7) N6-Acetyl-LL-2,6-diaminoheptanedioate <=> LL-2,6-Diaminoheptanedioate. N6-Acetyl-LL-2,6-diaminoheptanedioate + H2O <=> Acetate + LL-2,6-Diaminoheptanedioate (R02733, EC 3.5.1.47). Catalysed by N-acetyldiaminopimelate deacetylase: GWK91_03660.
8) LL-2,6-Diaminoheptanedioate <=> meso-2,6-Diaminoheptanedioate (R02735, EC 5.1.1.7). Catalysed by diaminopimelate epimerase: GWK91_09255.
9) meso-2,6-Diaminoheptanedioate <=> L-Lysine. meso-2,6-Diaminoheptanedioate <=> L-Lysine + CO2 (R00451, EC 4.1.1.20). Catalysed by diaminopimelate decarboxylase: lysA (GWK91_06590).

Reaction sequence 13:
1) D-Glyceraldehyde 3-phosphate + Pyruvate <=> 1-Deoxy-D-xylulose 5-phosphate. Pyruvate + D-Glyceraldehyde 3-phosphate <=> 1-Deoxy-D-xylulose 5-phosphate + CO2 (R05636, EC 2.2.1.7). Catalysed by 1-deoxy-D-xylulose-5-phosphate synthase: GWK91_07015.
2) 1-Deoxy-D-xylulose 5-phosphate <=> 2-C-Methyl-D-erythritol 4-phosphate. 2-C-Methyl-D-erythritol 4-phosphate + NADP+ <=> 1-Deoxy-D-xylulose 5-phosphate + NADPH + H+ (R05688, EC 1.1.1.267). Catalysed by 1-deoxy-D-xylulose-5-phosphate reductoisomerase: GWK91_04655.
3) 2-C-Methyl-D-erythritol 4-phosphate <=> 4-(Cytidine 5'-diphospho)-2-C-methyl-D-erythritol. 2-C-Methyl-D-erythritol 4-phosphate + CTP <=> 4-(Cytidine 5'-diphospho)-2-C-methyl-D-erythritol + Diphosphate (R05633, EC 2.7.7.60). Catalysed by 2-C-methyl-D-erythritol 4-phosphate cytidylyltransferase / 2-C-methyl-D-erythritol 2,4-cyclodiphosphate synthase: GWK91_13700.
4) 4-(Cytidine 5'-diphospho)-2-C-methyl-D-erythritol <=> 2-Phospho-4-(cytidine 5'-diphospho)-2-C-methyl-D-erythritol. 4-(Cytidine 5'-diphospho)-2-C-methyl-D-erythritol + ATP <=> 2-Phospho-4-(cytidine 5'-diphospho)-2-C-methyl-D-erythritol + ADP (R05634, EC 2.7.1.148). Catalysed by 4-diphosphocytidyl-2-C-methyl-D-erythritol kinase: GWK91_13425.
5) 2-Phospho-4-(cytidine 5'-diphospho)-2-C-methyl-D-erythritol <=> 2-C-Methyl-D-erythritol 2,4-cyclodiphosphate. 2-Phospho-4-(cytidine 5'-diphospho)-2-C-methyl-D-erythritol <=> 2-C-Methyl-D-erythritol 2,4-cyclodiphosphate + CMP (R05637, EC 4.6.1.12). Catalysed by 2-C-methyl-D-erythritol 4-phosphate cytidylyltransferase / 2-C-methyl-D-erythritol 2,4-cyclodiphosphate synthase: GWK91_13700.
6) 2-C-Methyl-D-erythritol 2,4-cyclodiphosphate <=> 1-Hydroxy-2-methyl-2-butenyl 4-diphosphate. 2-C-Methyl-D-erythritol 2,4-cyclodiphosphate + 2 Reduced ferredoxin <=> 1-Hydroxy-2-methyl-2-butenyl 4-diphosphate + H2O + 2 Oxidized ferredoxin (R08689, EC 1.17.7.1). Catalysed by (E)-4-hydroxy-3-methylbut-2-enyl-diphosphate synthase: ispG (GWK91_07385). Alternatively: 1-Hydroxy-2-methyl-2-butenyl 4-diphosphate + H2O + Oxidized flavodoxin <=> 2-C-Methyl-D-erythritol 2,4-cyclodiphosphate + Reduced flavodoxin (R10859, EC 1.17.7.3). Catalysed by (E)-4-hydroxy-3-methylbut-2-enyl-diphosphate synthase: ispG.
7) 1-Hydroxy-2-methyl-2-butenyl 4-diphosphate <=> Isopentenyl diphosphate. 1-Hydroxy-2-methyl-2-butenyl 4-diphosphate + 2 Reduced ferredoxin + 2 H+ <=> Isopentenyl diphosphate + 2 Oxidized ferredoxin + H2O (R05884, EC 1.17.7.4). Catalysed by 4-hydroxy-3-methylbut-2-en-1-yl diphosphate reductase: GWK91_07410.
8) Isopentenyl diphosphate <=> Dimethylallyl diphosphate (R01123, EC 5.3.3.2). Catalysed by isopentenyl-diphosphate Delta-isomerase: GWK91_06390.

Reaction sequence 14:
1) ADP <=> dADP. dADP + Thioredoxin disulfide + H2O <=> Thioredoxin + ADP (R02017, EC 1.17.4.1). Catalysed by ribonucleoside-diphosphate reductase alpha chain: GWK91_07135, GWK91_15120; ribonucleoside-diphosphate reductase beta chain: GWK91_06945, GWK91_15130.
2) dADP <=> dATP. ATP + dADP <=> ADP + dATP (R01137, EC 2.7.4.6). Catalysed by nucleoside-diphosphate kinase: GWK91_06325.
3) New starting compound: GDP <=> dGDP. dGDP + Thioredoxin disulfide + H2O <=> GDP + Thioredoxin (R02019, EC 1.17.4.1). Catalysed by ribonucleoside-diphosphate reductase alpha chain: GWK91_07135, GWK91_15120; ribonucleoside-diphosphate reductase beta chain: GWK91_06945, GWK91_15130.
4) dGDP <=> dGTP. ATP + dGDP <=> ADP + dGTP (R01857, EC 2.7.4.6). Catalysed by nucleoside-diphosphate kinase: GWK91_06325.
5) New starting compound: CDP <=> dCDP. dCDP + Thioredoxin disulfide + H2O <=> Thioredoxin + CDP (R02024, EC 1.17.4.1). Catalysed by ribonucleoside-diphosphate reductase alpha chain: GWK91_07135, GWK91_15120; ribonucleoside-diphosphate reductase beta chain: GWK91_06945, GWK91_15130.
6) dCDP <=> dCTP. ATP + dCDP <=> ADP + dCTP (R02326, EC 2.7.4.6). Catalysed by nucleoside-diphosphate kinase: GWK91_06325.
7) New starting compound: UDP <=> dUDP. dUDP + Thioredoxin disulfide + H2O <=> Thioredoxin + UDP (R02018, EC 1.17.4.1). Catalysed by ribonucleoside-diphosphate reductase alpha chain: GWK91_07135, GWK91_15120; ribonucleoside-diphosphate reductase beta chain: GWK91_06945, GWK91_15130.
8) dUDP <=> dUTP. ATP + dUDP <=> ADP + dUTP (R02331, EC 2.7.4.6). Catalysed by nucleoside-diphosphate kinase: GWK91_06325.

Reaction sequence 15:
1) Phosphoenolpyruvate + D-Erythrose 4-phosphate <=> 2-Dehydro-3-deoxy-D-arabino-heptonate 7-phosphate. Phosphoenolpyruvate + D-Erythrose 4-phosphate + H2O <=> 2-Dehydro-3-deoxy-D-arabino-heptonate 7-phosphate + Orthophosphate (R01826, EC 2.5.1.54). Catalysed by 3-deoxy-7-phosphoheptulonate synthase / chorismate mutase: aroF (GWK91_08825).
2) 2-Dehydro-3-deoxy-D-arabino-heptonate 7-phosphate <=> 3-Dehydroquinate. 2-Dehydro-3-deoxy-D-arabino-heptonate 7-phosphate <=> 3-Dehydroquinate + Orthophosphate (R03083, EC 4.2.3.4). Catalysed by 3-dehydroquinate synthase: GWK91_06310.
3) 3-Dehydroquinate <=> 3-Dehydroshikimate. 3-Dehydroquinate <=> 3-Dehydroshikimate + H2O (R03084, EC 4.2.1.10). Catalysed by 3-dehydroquinate dehydratase II: aroQ (GWK91_07115).
4) 3-Dehydroshikimate <=> Shikimate. Shikimate + NADP+ <=> 3-Dehydroshikimate + NADPH + H+ (R02413, EC 1.1.1.25). Catalysed by shikimate dehydrogenase: aroE (GWK91_07685).
5) Shikimate <=> Shikimate 3-phosphate. ATP + Shikimate <=> ADP + Shikimate 3-phosphate (R02412, EC 2.7.1.71). Catalysed by shikimate kinase: GWK91_07175.
6) Shikimate 3-phosphate <=> 5-O-(1-Carboxyvinyl)-3-phosphoshikimate. Phosphoenolpyruvate + Shikimate 3-phosphate <=> Orthophosphate + 5-O-(1-Carboxyvinyl)-3-phosphoshikimate (R03460, EC 2.5.1.19). Catalysed by 3-phosphoshikimate 1-carboxyvinyltransferase: aroA (GWK91_06290).
7) 5-O-(1-Carboxyvinyl)-3-phosphoshikimate <=> Chorismate. 5-O-(1-Carboxyvinyl)-3-phosphoshikimate <=> Chorismate + Orthophosphate (R01714, EC 4.2.3.5). Catalysed by chorismate synthase: aroC (GWK91_06315).

Reaction sequence 16:
1) D-Fructose 6-phosphate <=> D-Glucosamine 6-phosphate. L-Glutamine + D-Fructose 6-phosphate <=> L-Glutamate + D-Glucosamine 6-phosphate (R00768, EC 2.6.1.16). Catalysed by glutamine---fructose-6-phosphate transaminase (isomerizing): glmS (GWK91_05530), glmS (GWK91_14135).
2) D-Glucosamine 6-phosphate <=> alpha-D-Glucosamine 1-phosphate. alpha-D-Glucosamine 1-phosphate <=> D-Glucosamine 6-phosphate (R02060, EC 5.4.2.10). Catalysed by phosphoglucosamine mutase: GWK91_14130.
3) alpha-D-Glucosamine 1-phosphate <=> N-Acetyl-alpha-D-glucosamine 1-phosphate. Acetyl-CoA + alpha-D-Glucosamine 1-phosphate <=> CoA + N-Acetyl-alpha-D-glucosamine 1-phosphate (R05332, EC 2.3.1.157). Catalysed by bifunctional UDP-N-acetylglucosamine pyrophosphorylase / glucosamine-1-phosphate N-acetyltransferase: glmU (GWK91_13440).
4) N-Acetyl-alpha-D-glucosamine 1-phosphate <=> UDP-N-acetyl-alpha-D-glucosamine. UTP + N-Acetyl-alpha-D-glucosamine 1-phosphate <=> Diphosphate + UDP-N-acetyl-alpha-D-glucosamine (R00416, EC 2.7.7.23). Catalysed by bifunctional UDP-N-acetylglucosamine pyrophosphorylase / glucosamine-1-phosphate N-acetyltransferase: glmU.
5) UDP-N-acetyl-alpha-D-glucosamine <=> UDP-N-acetyl-3-(1-carboxyvinyl)-D-glucosamine. Phosphoenolpyruvate + UDP-N-acetyl-alpha-D-glucosamine <=> UDP-N-acetyl-3-(1-carboxyvinyl)-D-glucosamine + Orthophosphate (R00660, EC 2.5.1.7). Catalysed by UDP-N-acetylglucosamine 1-carboxyvinyltransferase: murA (GWK91_11510), GWK91_11720.
6) UDP-N-acetyl-3-(1-carboxyvinyl)-D-glucosamine <=> UDP-N-acetylmuramate. UDP-N-acetylmuramate + NAD+ <=> UDP-N-acetyl-3-(1-carboxyvinyl)-D-glucosamine + NADH + H+ (R03191, EC 1.3.1.98). Catalysed by UDP-N-acetylmuramate dehydrogenase: murB (GWK91_15440). Alternatively: UDP-N-acetylmuramate + NADP+ <=> UDP-N-acetyl-3-(1-carboxyvinyl)-D-glucosamine + NADPH + H+ (R03192, EC 1.3.1.98). Catalysed by UDP-N-acetylmuramate dehydrogenase: murB.

Reaction sequence 17:
1) Chorismate <=> Anthranilate. Chorismate + Ammonia <=> Anthranilate + Pyruvate + H2O (R00985, EC 4.1.3.27). Catalysed by anthranilate synthase component I: trpE (GWK91_16015); anthranilate synthase component II: GWK91_16020. Alternatively: Chorismate + L-Glutamine <=> Anthranilate + Pyruvate + L-Glutamate (R00986, EC 4.1.3.27). Catalysed by anthranilate synthase component I: trpE; anthranilate synthase component II: GWK91_16020.
2) Anthranilate <=> N-(5-Phospho-D-ribosyl)anthranilate. N-(5-Phospho-D-ribosyl)anthranilate + Diphosphate <=> Anthranilate + 5-Phospho-alpha-D-ribose 1-diphosphate (R01073, EC 2.4.2.18). Catalysed by anthranilate phosphoribosyltransferase: trpD (GWK91_16025).
3) N-(5-Phospho-D-ribosyl)anthranilate <=> 1-(2-Carboxyphenylamino)-1-deoxy-D-ribulose 5-phosphate (R03509, EC 5.3.1.24). Catalysed by phosphoribosylanthranilate isomerase: GWK91_16035.
4) 1-(2-Carboxyphenylamino)-1-deoxy-D-ribulose 5-phosphate <=> Indoleglycerol phosphate. 1-(2-Carboxyphenylamino)-1-deoxy-D-ribulose 5-phosphate <=> Indoleglycerol phosphate + CO2 + H2O (R03508, EC 4.1.1.48). Catalysed by indole-3-glycerol phosphate synthase: trpC (GWK91_16030).
5) Indoleglycerol phosphate <=> L-Tryptophan. L-Serine + Indoleglycerol phosphate <=> L-Tryptophan + D-Glyceraldehyde 3-phosphate + H2O (R02722, EC 4.2.1.20). Catalysed by tryptophan synthase alpha chain: GWK91_16045; tryptophan synthase beta chain: trpB (GWK91_16040).

Reaction sequence 18:
1) Acetyl-CoA + Oxaloacetate <=> Citrate. Reaction R00351 (citZ), as in step 1 of reaction sequence 3.
2) Citrate <=> cis-Aconitate. Reaction R01325 (acnA, GWK91_15545), as in step 2 of reaction sequence 3.
3) cis-Aconitate <=> Isocitrate. Reaction R01900 (acnA, GWK91_15545), as in step 2 of reaction sequence 3.
4) Isocitrate <=> Glyoxylate. Isocitrate <=> Succinate + Glyoxylate (R00479, EC 4.1.3.1). Catalysed by isocitrate/methylisocitrate lyase: aceA (GWK91_15370).
5) Acetyl-CoA + Glyoxylate <=> (S)-Malate. (S)-Malate + CoA <=> Acetyl-CoA + H2O + Glyoxylate (R00472, EC 2.3.3.9). Catalysed by malate synthase: GWK91_12605, aceB (GWK91_15365).
6) (S)-Malate <=> Oxaloacetate. Reaction R00342 (mdh), as in step 10 of reaction sequence 3.

Reaction sequence 19:
1) L-Aspartate <=> 4-Phospho-L-aspartate. Reaction R00480 (dapG, GWK91_06905), as in step 1 of reaction sequence 12.
2) 4-Phospho-L-aspartate <=> L-Aspartate 4-semialdehyde. Reaction R02291 (asd), as in step 2 of reaction sequence 12.
3) L-Aspartate 4-semialdehyde <=> L-Homoserine. L-Homoserine + NAD+ <=> L-Aspartate 4-semialdehyde + NADH + H+ (R01773, EC 1.1.1.3). Catalysed by homoserine dehydrogenase: GWK91_09495, GWK91_12490. Alternatively: L-Homoserine + NADP+ <=> L-Aspartate 4-semialdehyde + NADPH + H+ (R01775, EC 1.1.1.3). Catalysed by homoserine dehydrogenase: GWK91_09495, GWK91_12490.
4) L-Homoserine <=> O-Phospho-L-homoserine. ATP + L-Homoserine <=> ADP + O-Phospho-L-homoserine (R01771, EC 2.7.1.39). Catalysed by homoserine kinase: GWK91_09270.
5) O-Phospho-L-homoserine <=> L-Threonine. O-Phospho-L-homoserine + H2O <=> L-Threonine + Orthophosphate (R01466, EC 4.2.3.1). Catalysed by threonine synthase: GWK91_09275, GWK91_10590.

Reaction sequence 20:
1) L-Methionine <=> S-Adenosyl-L-methionine. Orthophosphate + Diphosphate + S-Adenosyl-L-methionine <=> ATP + L-Methionine + H2O (R00177, EC 2.5.1.6). Catalysed by S-adenosylmethionine synthetase: GWK91_09075.
2) S-Adenosyl-L-methionine <=> S-Adenosyl-L-homocysteine (R10404, EC 2.1.1.-). Catalysed by putative AdoMet-dependent methyltransferase: GWK91_05720.
3) S-Adenosyl-L-homocysteine <=> S-Ribosyl-L-homocysteine. S-Adenosyl-L-homocysteine + H2O <=> S-Ribosyl-L-homocysteine + Adenine (R00194, EC 3.2.2.9). Catalysed by adenosylhomocysteine nucleosidase: mtnN (GWK91_07745).
4) S-Ribosyl-L-homocysteine <=> L-Homocysteine. S-Ribosyl-L-homocysteine <=> (S)-4,5-Dihydroxypentane-2,3-dione + L-Homocysteine (R01291, EC 4.4.1.21). Catalysed by S-ribosylhomocysteine lyase: GWK91_05715.
5) L-Homocysteine <=> L-Cystathionine. O-Acetyl-L-serine + L-Homocysteine <=> L-Cystathionine + Acetate (R10305, EC 2.5.1.134). Catalysed by cystathionine beta-synthase (O-acetyl-L-serine): GWK91_05710.
6) L-Cystathionine <=> L-Cysteine. L-Cystathionine + H2O <=> L-Cysteine + Ammonia + 2-Oxobutanoate (R01001, EC 4.4.1.1). Catalysed by cystathionine gamma-lyase / homocysteine desulfhydrase: GWK91_05705.

Reaction sequence 21:
1) IMP <=> Xanthosine 5'-phosphate. IMP + NAD+ + H2O <=> Xanthosine 5'-phosphate + NADH + H+ (R01130, EC 1.1.1.205). Catalysed by IMP dehydrogenase: guaB (GWK91_13185).
2) Xanthosine 5'-phosphate <=> GMP. ATP + Xanthosine 5'-phosphate + Ammonia <=> AMP + Diphosphate + GMP (R01230, EC 6.3.5.2). Catalysed by GMP synthase (glutamine-hydrolysing): guaA (GWK91_15265). Alternatively: ATP + Xanthosine 5'-phosphate + L-Glutamine + H2O <=> AMP + Diphosphate + GMP + L-Glutamate (R01231, EC 6.3.5.2). Catalysed by GMP synthase (glutamine-hydrolysing): guaA.
3) GMP <=> GDP. ATP + GMP <=> ADP + GDP (R00332, EC 2.7.4.8). Catalysed by guanylate kinase: GWK91_04210.
4) GDP <=> GTP. ATP + GDP <=> ADP + GTP (R00330, EC 2.7.4.6). Catalysed by nucleoside-diphosphate kinase: GWK91_06325.

Reaction sequence 22:
1) UMP <=> UDP. ATP + UMP <=> ADP + UDP (R00158, EC 2.7.4.22). Catalysed by uridylate kinase: GWK91_04635.
2) UDP <=> UTP. ATP + UDP <=> ADP + UTP (R00156, EC 2.7.4.6). Catalysed by nucleoside-diphosphate kinase: GWK91_06325.
3) UTP <=> CTP. ATP + UTP + Ammonia <=> ADP + Orthophosphate + CTP (R00571, EC 6.3.4.2). Catalysed by CTP synthase: GWK91_11740. Alternatively: ATP + UTP + L-Glutamine + H2O <=> ADP + Orthophosphate + CTP + L-Glutamate (R00573, EC 6.3.4.2). Catalysed by CTP synthase: GWK91_11740.

The pathway described above: Metabolic pathways - Virgibacillus sp. MSP4-1
KEGG pathway vim01100
